One subsystem of output_orthofinder_from_IAI1 (PaulineGHG/aucomana), a genome-scale metabolic model of an organism or community that the file does not name: 4 reactions and 4 genes.

reaction | equation | compartment | EC | gene rule | PMID
fused glycosyl transferase; transpeptidase | 2 ditrans,octacis-undecaprenyldiphospho-N-acetyl-(N-acetylglucosaminyl)muramoyl-L-alanyl-γ-D-isoglutaminyl-L-lysyl-(glycyl)5-D-alanyl-D-alanine -> H+ + di-trans,octa-cis-undecaprenyl diphosphate + a peptidoglycan dimer (S. aureus) | cytosol | - | (EC042_0149) or (EC042_3498) | -
phospho-N-acetylmuramoyl-pentapeptide transferase | UDP-N-acetyl-α-D-muramoyl-L-alanyl-γ-D-glutamyl-L-lysyl-D-alanyl-D-alanine + di-trans,octa-cis-undecaprenyl phosphate <-> undecaprenyl-diphospho-N-acetylmuramoyl-L-alanyl-γ-D-glutamyl-L-lysyl- D-alanyl-D-alanine + UMP | cytosol | - | EC042_0088 | -
N-acetylglucosaminyl transferase | undecaprenyl-diphospho-N-acetylmuramoyl-L-alanyl-γ-D-glutamyl-L-lysyl- D-alanyl-D-alanine + UDP-N-acetyl-α-D-glucosamine -> H+ + ditrans,octacis-undecaprenyldiphospho-N-acetyl-(N-acetyl-β-D-glucosaminyl)muramoyl-L-alanyl-γ-D-glutamyl-L-lysyl-D-alanyl-D-alanine + UDP | cytosol | - | EC042_0091 | -
fused glycosyl transferase; transpeptidase | a peptidoglycan with (L-alanyl-γ-D-glutamyl-L-lysyl-D-alanyl-D-alanine) pentapeptide + ditrans,octacis-undecaprenyldiphospho-N-acetyl-(N-acetyl-β-D-glucosaminyl)muramoyl-L-alanyl-γ-D-glutamyl-L-lysyl-D-alanyl-D-alanine -> di-trans,octa-cis-undecaprenyl diphosphate + a peptidoglycan with (L-alanyl-γ-D-glutamyl-L-lysyl-D-alanyl-D-alanine) pentapeptide | cytosol | - | (EC042_0149) or (EC042_3498) | -

Genes: EC042_0149, EC042_3498, EC042_0088, EC042_0091

Subsystem: peptidoglycan biosynthesis II (staphylococci)